One subsystem of Cupriavidus_0 (cgj-tang/MAMBO_MCMC_run), a genome-scale metabolic model of an organism or community that the file does not name: 12 reactions and 24 genes.
The model file names no subsystems; reactions are grouped by the subsystem or pathway that their identifiers have in BiGG, VMH, KEGG or MetaCyc, so a group may be only a fragment of its pathway.

reaction | equation | compartment | EC | gene rule | PMID
Isocitrate:NADP+ oxidoreductase (decarboxylating) | NADP + Isocitrate <=> NADPH + H+ + Oxalosuccinate | cytosol_0 | 1.1.1.42 | (kb|g.551.peg.2684) or (kb|g.551.peg.4359) | -
Oxalosuccinate:NADP+ oxidoreductase (decarboxylating) | H+ + Oxalosuccinate => CO2 + 2-Oxoglutarate | cytosol_0 | 1.1.1.42, 4.1.1.- | (kb|g.551.peg.2684) or (kb|g.551.peg.4359) | -
2-Oxoglutarate:Thiamin diphosphate 2-oxidoreductase(decarboxylating | 2-Oxoglutarate + TPP + H+ => CO2 + 3-Carboxy-1-hydroxypropyl-ThPP | cytosol_0 | 1.2.4.2 | (kb|g.551.peg.1695) or (kb|g.551.peg.4926) | -
3-Carboxy-1-hydroxypropyl-ThPP:lipoamde | Lipoamide + 3-Carboxy-1-hydroxypropyl-ThPP <=> TPP + S-Succinyldihydrolipoamide | cytosol_0 | 1.2.4.2 | (kb|g.551.peg.1695) or (kb|g.551.peg.4926) | -
succinyl-CoA:enzyme N6-(dihydrolipoyl)lysine S-succinyltransferase | Succinyl-CoA + Dihydrolipoamide <=> CoA + S-Succinyldihydrolipoamide | cytosol_0 | 2.3.1.61 | kb|g.551.peg.1730 | -
(S)-malate:NAD+ oxidoreductase | NAD + L-Malate <=> NADH + Oxaloacetate + H+ | cytosol_0 | 1.1.1.299, 1.1.1.37 | (kb|g.551.peg.1576) or (kb|g.551.peg.5138) or (kb|g.551.peg.3372) or (kb|g.551.peg.3994) or (kb|g.551.peg.2317) | -
Citrate oxaloacetate-lyase ((pro-3S)-CH2COO- -> acetyl-CoA) | H2O + Acetyl-CoA + Oxaloacetate => CoA + H+ + Citrate | cytosol_0 | 2.3.3.1, 2.3.3.16, 2.3.3.3 | (kb|g.551.peg.2046) or (kb|g.551.peg.3047) or (kb|g.551.peg.3895) or (kb|g.551.peg.2542) or (kb|g.551.peg.1721) or (kb|g.551.peg.5760) or (kb|g.551.peg.990) | -
citrate hydro-lyase | Citrate <=> H2O + cis-Aconitate | cytosol_0 | 4.2.1.3, 4.2.1.4 | ((kb|g.551.peg.2058) and (kb|g.551.peg.2058)) or (kb|g.551.peg.3964) | -
isocitrate hydro-lyase | Isocitrate <=> H2O + cis-Aconitate | cytosol_0 | 4.2.1.3 | ((kb|g.551.peg.2058) and (kb|g.551.peg.2058)) or (kb|g.551.peg.3964) | -
Pyruvate:carbon-dioxide ligase (ADP-forming) | ATP + Pyruvate + H2CO3 <=> ADP + Phosphate + Oxaloacetate + H+ | cytosol_0 | 6.4.1.1 | kb|g.551.peg.4407 | -
(S)-Malate hydro-lyase | L-Malate <=> H2O + Fumarate | cytosol_0 | 4.2.1.2 | (kb|g.551.peg.5720) or (kb|g.551.peg.2586) | -
Succinate:CoA ligase (ADP-forming) | ATP + CoA + Succinate <=> ADP + Phosphate + Succinyl-CoA | cytosol_0 | 6.2.1.5 | (kb|g.551.peg.806) and (kb|g.551.peg.779) | -

Genes: kb|g.551.peg.2684, kb|g.551.peg.4359, kb|g.551.peg.1576, kb|g.551.peg.5138, kb|g.551.peg.3372, kb|g.551.peg.3994, kb|g.551.peg.2317, kb|g.551.peg.2058, kb|g.551.peg.3964, kb|g.551.peg.1695, kb|g.551.peg.4926, kb|g.551.peg.5720, kb|g.551.peg.2586, kb|g.551.peg.2046, kb|g.551.peg.3047, kb|g.551.peg.3895, kb|g.551.peg.2542, kb|g.551.peg.1721, kb|g.551.peg.5760, kb|g.551.peg.990, kb|g.551.peg.806, kb|g.551.peg.779, kb|g.551.peg.4407, kb|g.551.peg.1730

Subsystem: Citrate cycle (TCA cycle)